A KEGG organism pathway
Organism: Rickettsia prowazekii Breinl (Prokaryotes > Bacteria > Alphaproteobacteria > Rickettsia)
Derived from the reference map by orthology, which does not show that the pathway is active here.

Reactions
* Acetyl-CoA <=> Acetoacetyl-CoA. 2 Acetyl-CoA <=> CoA + Acetoacetyl-CoA (R00238, EC 2.3.1.9). Catalysed by acetyl-CoA C-acetyltransferase: H375_7880.
* trans-Anhydromevalonate 5-phosphate => Isopentenyl phosphate. trans-Anhydromevalonate 5-phosphate <=> Isopentenyl phosphate + CO2 (R12895, EC 4.1.1.126). Catalysed by flavin prenyltransferase: H375_730.
* Isopentenyl diphosphate <=> Dimethylallyl diphosphate (R01123, EC 5.3.3.2). Catalysed by isopentenyl-diphosphate Delta-isomerase: H375_1570.
* trans,trans-Farnesyl diphosphate => di-trans,poly-cis-Undecaprenyl diphosphate. trans,trans-Farnesyl diphosphate + 8 Isopentenyl diphosphate <=> di-trans,poly-cis-Undecaprenyl diphosphate + 8 Diphosphate (R06447, EC 2.5.1.31). Catalysed by undecaprenyl diphosphate synthase: H375_1840.
* trans,trans-Farnesyl diphosphate => all-trans-Octaprenyl diphosphate. trans,trans-Farnesyl diphosphate + 5 Isopentenyl diphosphate <=> all-trans-Octaprenyl diphosphate + 5 Diphosphate (R09248, EC 2.5.1.90). Catalysed by octaprenyl-diphosphate synthase: H375_1300.

The pathway described above: Terpenoid backbone biosynthesis - Rickettsia prowazekii Breinl
KEGG pathway rpl00900
Class: Metabolism > Metabolism of terpenoids and polyketides
